Thiamine metabolism in Streptococcus pneumoniae (strain ST556)
Subsystem of Path2Models BMID000000142263, a genome-scale metabolic model of Streptococcus pneumoniae (strain ST556). It holds 10 reactions and 11 genes.
The model assigns no subsystems; reactions are grouped by the KEGG pathway of their KEGG reaction, so a group may be only a fragment of its pathway. Arrows are two-way because the pipeline did not curate directions.

1. ATP:thiamine-diphosphate phosphotransferase, EC 2.7.4.15, 2.7.6.2
   Thiamin triphosphate + ADP <=> ATP + Thiamine diphosphate  (intracellular)
   Genes: MYY_1903

2. ATP:thiamine diphosphotransferase, EC 2.7.6.2
   H(+) + AMP + Thiamine diphosphate <=> ATP + Thiamine  (intracellular)
   Genes: MYY_1903

3. Thiamin hydrolase, EC 3.5.99.2
   H2O + Thiamine <=> H(+) + 4-amino-5-hydroxymethyl-2-methylpyrimidine + 5-(2-hydroxyethyl)-4-methylthiazole  (intracellular)
   Genes: MYY_0758

4. ATP:4-amino-5-hydroxymethyl-2-methylpyrimidine 5-phosphotransferase, EC 2.7.1.49
   H(+) + ADP + 4-amino-2-methyl-5-phosphonatomethylpyrimidine(2-) <=> ATP + 4-amino-5-hydroxymethyl-2-methylpyrimidine  (intracellular)
   Genes: MYY_0762

5. ATP:4-methyl-5-(2-hydroxyethyl)-thiazole 2-phosphotransferase, EC 2.7.1.50
   H(+) + ADP + 4-methyl-5-(2-phosphonatooxyethyl)thiazole(2-) <=> ATP + 5-(2-hydroxyethyl)-4-methylthiazole  (intracellular)
   Genes: MYY_0753 or MYY_0760

6. Thiamin-triphosphate phosphohydrolase, EC 3.6.1.28
   Thiamin triphosphate + H2O <=> H(+) + Thiamine diphosphate + phosphate  (intracellular)
   Genes: MYY_1903

7. L-cysteine:[ThiI] sulfurtransferase, EC 2.8.1.7
   L-cysteine zwitterion + [Enzyme]-cysteine <=> L-alanine zwitterion + [Enzyme]-S-sulfanylcysteine  (intracellular)
   Genes: MYY_1142 or MYY_1319 or MYY_1329

8. R07461
   [Enzyme]-S-sulfanylcysteine + C15813 <=> C15814  (intracellular)
   Genes: MYY_1318

9. ATP:4-amino-2-methyl-5-phosphomethylpyrimidine phosphotransferase, EC 2.7.4.7
   2-Methyl-4-amino-5-hydroxymethylpyrimidine diphosphate + ADP <=> ATP + 4-amino-2-methyl-5-phosphonatomethylpyrimidine(2-)  (intracellular)
   Genes: MYY_0762

10. 2-methyl-4-amino-5-hydroxymethylpyrimidine-diphosphate:4-methyl-5-(2-phosphoethyl)-thiazole 2-methyl-4-aminopyridine-5-methenyltransferase, EC 2.5.1.3
   H(+) + 2-Methyl-4-amino-5-hydroxymethylpyrimidine diphosphate + 4-methyl-5-(2-phosphonatooxyethyl)thiazole(2-) <=> diphosphate(3-) + thiamine(1+) monophosphate(2-)  (intracellular)
   Genes: MYY_0754 or MYY_0761

Genes: MYY_1903, MYY_0758, MYY_1318, MYY_1142, MYY_1319, MYY_1329, MYY_0753, MYY_0760, MYY_0762, MYY_0754, MYY_0761